A KEGG organism pathway
Organism: Burkholderia multivorans ATCC 17616 (JGI) (Prokaryotes > Bacteria > Betaproteobacteria > Burkholderia)
Derived from the reference map by orthology, which does not show that the pathway is active here.

Reaction sequence 1:
(1) Nitrate => Nitrite. Nitrite + Acceptor + H2O <=> Nitrate + Reduced acceptor (R00798, EC 1.7.99.-). Catalysed by nitrate reductase / nitrite oxidoreductase, alpha subunit: Bmul_5383; nitrate reductase / nitrite oxidoreductase, beta subunit: Bmul_5384; nitrate reductase gamma subunit: Bmul_5386. Alternatively: Nitrate + Hydroquinone <=> Nitrite + Quinone + H2O (R09497, EC 1.7.5.1). Catalysed by nitrate reductase / nitrite oxidoreductase, alpha subunit: Bmul_5383; nitrate reductase / nitrite oxidoreductase, beta subunit: Bmul_5384; nitrate reductase gamma subunit: Bmul_5386.
(2) Nitrite => Ammonia. Ammonia + 3 NAD+ + 2 H2O <=> Nitrite + 3 NADH + 3 H+ (R00787, EC 1.7.1.15). Catalysed by nitrite reductase (NADH) large subunit: Bmul_4147; nitrite reductase (NADH) small subunit: Bmul_4148.

Name of this pathway: Nitrogen cycle - Burkholderia multivorans ATCC 17616 (JGI)
KEGG pathway bmu01310
Class: Pathway map

Modules complete in this genome:
* Dissimilatory nitrate reduction, nitrate => ammonia (M00530)
